Pathway: Cationic antimicrobial peptide (CAMP) resistance - Actinomyces sp. oral taxon 897
KEGG pathway acto01503
Organism: Actinomyces sp. oral taxon 897 (Prokaryotes > Bacteria > Actinomycetota > Actinomyces)
Derived from the reference map by orthology, which does not show that the pathway is active here.
Class: Human Diseases > Drug resistance: antimicrobial

Cationic antimicrobial peptides (CAMPs) play an important role in host defense against microbial infection and are key components of the innate immune response. These are found among all classes of life ranging from prokaryotes to humans. In addition to the natural peptides, thousands of synthetic variants have been produced. CAMPs weaken the integrity of the bacterial inner and outer membranes and subsequently kill bacterial cells. On the other hand, bacteria have developed a number of mechanisms against CAMPs. These resistance mechanisms include decreased affinity to CAMPs by substitution of anionic cell surface constituents with cationic molecules; biosynthesis and crosslinking of cell envelope components; external trapping mechanisms that bind or neutralize the CAMPs by direct secretion of proteins, or the release of CAMPs binding molecules from the host cell surface; membrane efflux pumps; and production of peptidases.

Genes:
* C3V41_09620: peptidylprolyl isomerase [K03767; EC 5.2.1.8]
* C3V41_11990: peptidoglycan-binding protein [K03585]
